Cell wall biosynthesis in Salmonella enterica subsp enterica serovar Enteritidis str 639672 46
Subsystem of AGORA2 Salmonella enterica subsp enterica serovar Enteritidis str 639672 46, a genome-scale metabolic model of Salmonella enterica subsp enterica serovar Enteritidis str 639672 46, version 2.01. It holds 35 reactions and 23 genes.

1. Ethanolamine ammonia-lyase (ETHAAL), EC 4.3.1.7
   Ethanolamine -> Acetaldehyde + Ammonium  (cytosol)
   Genes: SEEE7246_RS37710 or SEEE7246_RS37715

2. glucosamine-1-phosphate N-acetyltransferase (G1PACT), EC 2.3.1.157
   Acetyl-CoA + D-Glucosamine 1-phosphate -> N-Acetyl-D-glucosamine 1-phosphate + CoA + H+  (cytosol)
   Genes: 910418.3.2844_5_4.peg

3. glutamine synthetase (uaaAgld) (GLNSP1), EC 6.3.1.2
   ATP + Ammonium + Undecaprenyl-diphospho-N-acetylmuramoyl-(N-acetylglucosamine)-L-alanyl-D-glutamyl-L-lysyl-D-alanyl-D-alanine -> ADP + H+ + phosphate + Undecaprenyl-diphospho-N-acetylmuramoyl-(N-acetylglucosamine)-L-alanyl-D-glutaminyl-L-lysyl-D-alanyl-D-alanine  (cytosol)
   Genes: SEEE7246_RS26710

4. Hexadecanoyl(palmitoyl)-glycerol-3-phosphate O-acyltransferase (HDG3PACT)
   Glycerol 3-phosphate + fa6coa,Iso-C16:0 CoA Isohexadecanoyl-CoA <-> 1-hexadecanoyl-sn-glycerol 3-phosphate + CoA  (cytosol)
   Genes: SEEE7246_RS28770 or (SEEE7246_RS44590 and SEEE7246_RS36830)

5. phosphoglucosamine mutase (PGAMT), EC 5.4.2.10
   D-Glucosamine 1-phosphate <-> D-Glucosamine 6-phosphate  (cytosol)
   Genes: 910418.3.4349_3.peg

6. Stearoyl-glycerol-3-phosphate O-acyltransferase (SGAT)
   Glycerol 3-phosphate + Stearoyl-CoA (n-C18:0CoA) -> 1-octadecanoyl-sn-glycerol 3-phosphate + CoA  (cytosol)
   Genes: SEEE7246_RS28770 or (SEEE7246_RS44590 and SEEE7246_RS36830)

7. Tetradecanoyl-CoA(myristoyl)-glycerol-3-phosphate O-acyltransferase (TDG3PACT)
   Glycerol 3-phosphate + Tetradecanoyl-CoA (n-C14:0CoA) <-> 1-tetradecanoyl-sn-glycerol 3-phosphate + CoA  (cytosol)
   Genes: SEEE7246_RS28770 or (SEEE7246_RS36830 and SEEE7246_RS44590)

8. dTDP-4-amino-4,6-dideoxy-D-glucose transaminase (TDPAGTA), EC 2.6.1.59
   dTDP-4-dehydro-6-deoxy-alpha-D-glucose(2-) + L-glutamate -> 2-Oxoglutarate + dTDP-4-amino-4,6-dideoxy-D-galactose  (cytosol)
   Genes: SEEE7246_RS24520

9. dTDP-4-amino-4,6-dideoxy-D-glucose acetyltransferase (TDPADGAT), EC 2.3.1.210
   Acetyl-CoA + dTDP-4-amino-4,6-dideoxy-D-galactose -> CoA + dTDP-4-acetamido-4,6-dideoxy-D-galactose + H+  (cytosol)
   Genes: SEEE7246_RS24515

10. DTDP-4-Dehydrorhamnose 3, 5-Epimerase (TDPDRE), EC 5.1.3.13
   dTDP-4-dehydro-6-deoxy-alpha-D-glucose(2-) -> dTDP-4-dehydro-6-deoxy-L-mannose(2-)  (cytosol)
   Genes: SEEE7246_RS27915

11. myristoyl-lipoteichoic acid synthesis (n=24), linked, N-acetylglucosamine substituted (TECA5S140), EC 2.7.8.-
   Myristoyllipoteichoic acid (n=24), linked, unsubstituted + 24 UDP-N-acetyl-alpha-D-glucosamine(2-) <-> 24 H+ + Myristoyllipoteichoic acid (n=24), linked, N-acetyl-D-glucosamine + 24 UDP  (cytosol)
   Genes: SEEE7246_RS24485

12. palmitoyl-lipoteichoic acid synthesis (n=24), linked, N-acetylglucosamine substituted (TECA5S160), EC 2.7.8.-
   Palmitoyllipoteichoic acid (n=24), linked, unsubstituted + 24 UDP-N-acetyl-alpha-D-glucosamine(2-) <-> 24 H+ + Palmitoyllipoteichoic acid (n=24), linked, N-acetyl-D-glucosamine + 24 UDP  (cytosol)
   Genes: SEEE7246_RS24485

13. stearoyl-lipoteichoic acid synthesis (n=24), linked, N-acetylglucosamine substituted (TECA5S180), EC 2.7.8.-
   Stearoyllipoteichoic acid (n=24), linked, unsubstituted + 24 UDP-N-acetyl-alpha-D-glucosamine(2-) <-> 24 H+ + Stearoyllipoteichoic acid (n=24), linked, N-acetyl-D-glucosamine + 24 UDP  (cytosol)
   Genes: SEEE7246_RS24485

14. anteisopentadecanoyl-lipoteichoic acid synthesis (n=24), linked, N-acetylglucosamine substituted (TECA5SAI15), EC 2.7.8.-
   Anteisopentadecanoyllipoteichoic acid (n=24), linked, unsubstituted + 24 UDP-N-acetyl-alpha-D-glucosamine(2-) <-> Anteisopentadecanoyllipoteichoic acid (n=24), linked, N-acetyl-D-glucosamine + 24 H+ + 24 UDP  (cytosol)
   Genes: SEEE7246_RS24485

15. anteisoheptadecanoyl-lipoteichoic acid synthesis (n=24), linked, N-acetylglucosamine substituted (TECA5SAI17), EC 2.7.8.-
   Anteisoheptadecanoyllipoteichoic acid (n=24), linked, unsubstituted + 24 UDP-N-acetyl-alpha-D-glucosamine(2-) <-> Anteisoheptadecanoyllipoteichoic acid (n=24), linked, N-acetyl-D-glucosamine + 24 H+ + 24 UDP  (cytosol)
   Genes: SEEE7246_RS24485

16. isotetradecanoyl-lipoteichoic acid synthesis (n=24), linked, N-acetylglucosamine substituted (TECA5SI14), EC 2.7.8.-
   Isotetradecanoyllipoteichoic acid (n=24), linked, unsubstituted + 24 UDP-N-acetyl-alpha-D-glucosamine(2-) <-> 24 H+ + Isotetradecanoyllipoteichoic acid (n=24), linked, N-acetyl-D-glucosamine + 24 UDP  (cytosol)
   Genes: SEEE7246_RS24485

17. isopentadecanoyl-lipoteichoic acid synthesis (n=24), linked, N-acetylglucosamine substituted (TECA5SI15), EC 2.7.8.-
   Isopentadecanoyllipoteichoic acid (n=24), linked, unsubstituted + 24 UDP-N-acetyl-alpha-D-glucosamine(2-) <-> 24 H+ + Isopentadecanoyllipoteichoic acid (n=24), linked, N-acetyl-D-glucosamine + 24 UDP  (cytosol)
   Genes: SEEE7246_RS24485

18. isohexadecanoyl-lipoteichoic acid synthesis (n=24), linked, N-acetylglucosamine substituted (TECA5SI16), EC 2.7.8.-
   Isohexadecanoyllipoteichoic acid (n=24), linked, unsubstituted + 24 UDP-N-acetyl-alpha-D-glucosamine(2-) <-> 24 H+ + Isohexadecanoyllipoteichoic acid (n=24), linked, N-acetyl-D-glucosamine + 24 UDP  (cytosol)
   Genes: SEEE7246_RS24485

19. isoheptadecanoyl-lipoteichoic acid synthesis (n=24), linked, N-acetylglucosamine substituted (TECA5SI17), EC 2.7.8.-
   Isoheptadecanoyllipoteichoic acid (n=24), linked, unsubstituted + 24 UDP-N-acetyl-alpha-D-glucosamine(2-) <-> 24 H+ + Isoheptadecanoyllipoteichoic acid (n=24), linked, N-acetyl-D-glucosamine + 24 UDP  (cytosol)
   Genes: SEEE7246_RS24485

20. UDP-N-acetylenolpyruvoylglucosamine reductase (UAPGR), EC 1.1.1.158
   H+ + NADPH + UDP-N-acetyl-3-O-(1-carboxyvinyl)-D-glucosamine -> NADP+ + UDP-N-acetylmuramate  (cytosol)
   Genes: SEEE7246_RS32665

21. UDP-N-acetylmuramoyl-L-alanine synthetase (UAMAS), EC 6.3.2.8
   L-alanine + ATP + UDP-N-acetylmuramate -> ADP + H+ + phosphate + UDP-N-acetylmuramoyl-L-alanine  (cytosol)
   Genes: SEEE7246_RS33565

22. UDP-N-acetylmuramoyl-L-alanyl-D-glutamate synthetase (UAMAGS), EC 6.3.2.9
   ATP + D-Glutamate + UDP-N-acetylmuramoyl-L-alanine -> ADP + H+ + phosphate + UDP-N-acetylmuramoyl-L-alanyl-D-glutamate  (cytosol)
   Genes: SEEE7246_RS33580

23. UDP-N-acetylmuramoyl-L-alanyl-D-glutamyl-meso-2,6-diaminopimelate synthetase (UAAGDS), EC 6.3.2.13
   meso-2,6-Diaminoheptanedioate + ATP + UDP-N-acetylmuramoyl-L-alanyl-D-glutamate -> ADP + H+ + phosphate + UDP-N-acetylmuramoyl-L-alanyl-D-gamma-glutamyl-meso-2,6-diaminopimelate  (cytosol)
   Genes: SEEE7246_RS33595

24. UDP-N-acetylmuramoyl-L-alanyl-D-glutamyl-meso-2,6-diaminopimeloyl-D-alanyl-D-alanine synthetase (UGMDDS), EC 6.3.2.15
   D-Alanyl-D-alanine + ATP + UDP-N-acetylmuramoyl-L-alanyl-D-gamma-glutamyl-meso-2,6-diaminopimelate -> ADP + H+ + phosphate + UDP-N-acetylmuramoyl-L-alanyl-D-glutamyl-meso-2,6-diaminopimeloyl-D-alanyl-D-alanine  (cytosol)

25. phospho-N-acetylmuramoyl-pentapeptide-transferase (meso-2,6-diaminopimelate) (PAPPT3), EC 2.7.8.13
   Undecaprenyl phosphate + UDP-N-acetylmuramoyl-L-alanyl-D-glutamyl-meso-2,6-diaminopimeloyl-D-alanyl-D-alanine -> Undecaprenyl-diphospho-N-acetylmuramoyl-L-alanyl-D-glutamyl-meso-2,6-diaminopimeloyl-D-alanyl-D-alanine + UMP  (cytosol)
   Genes: SEEE7246_RS33585

26. UDP-N-acetylglucosamine-N-acetylmuramyl-(pentapeptide)pyrophosphoryl-undecaprenol N-acetylglucosamine transferase (UAGPT3), EC 2.4.1.227
   UDP-N-acetyl-alpha-D-glucosamine(2-) + Undecaprenyl-diphospho-N-acetylmuramoyl-L-alanyl-D-glutamyl-meso-2,6-diaminopimeloyl-D-alanyl-D-alanine -> H+ + Undecaprenyl-diphospho-N-acetylmuramoyl-(N-acetylglucosamine)-L-ala-D-glu-meso-2,6-diaminopimeloyl-D-ala-D-ala + UDP  (cytosol)
   Genes: SEEE7246_RS33570

27. glutamine synthetase (uaagmda) (GLNSP3), EC 6.3.1.2
   ATP + Ammonium + Undecaprenyl-diphospho-N-acetylmuramoyl-(N-acetylglucosamine)-L-ala-D-glu-meso-2,6-diaminopimeloyl-D-ala-D-ala -> ADP + H+ + phosphate + Undecaprenyl-diphospho-N-acetylmuramoyl-(N-acetylglucosamine)-L-alanyl-D-glutaminyl-meso-2,6-diaminopimeloyl-D-alanyl-D-alanine  (cytosol)
   Genes: SEEE7246_RS26710

28. Peptidoglycan subunit synthesis (PEPGLY)
   Peptidoglycan polymer (n-1 subunits) + H+ + Undecaprenyl-diphospho-N-acetylmuramoyl-(N-acetylglucosamine)-L-ala-D-glu-meso-2,6-diaminopimeloyl-D-ala-D-ala -> Peptidoglycan polymer (n subunits) + CO2 + Undecaprenyl diphosphate  (cytosol)
   Genes: SEEE7246_RS33245 or SEEE7246_RS38165

29. undecaprenyl-diphosphatase (UDCPDP), EC 3.6.1.27
   H2O + Undecaprenyl diphosphate -> H+ + phosphate + Undecaprenyl phosphate  (cytosol)
   Genes: SEEE7246_RS44600

30. UDP-N-acetylglucosamine:undecaprenylphosphate N-acetylglucosamine -1-phosphate transferase (ACGAMT), EC 2.7.8.33
   UDP-N-acetyl-alpha-D-glucosamine(2-) + Undecaprenyl phosphate -> UMP + Undecaprenyl diphospho N-acetyl-glucosamine  (cytosol)
   Genes: SEEE7246_RS24485

31. phospho-N-acetylmuramoyl-pentapeptide-transferase (gamma-glutamate) (PAPPT2), EC 2.7.8.13
   UDP-N-acetylmuramoyl-L-alanyl-gamma-D-glutamyl-L-lysyl-D-alanyl-D-alanine + Undecaprenyl phosphate -> Undecaprenyl-diphospho-N-acetylmuramoyl-L-alanyl-gamma-D-glutamyl-L-lysyl-D-alanyl-D-alanine + UMP  (cytosol)
   Genes: SEEE7246_RS33585

32. UDP-N-acetylglucosamine-N-acetylmuramyl-(pentapeptide)pyrophosphoryl-undecaprenol N-acetylglucosamine transferase (UAGPT2), EC 2.4.1.227
   Undecaprenyl-diphospho-N-acetylmuramoyl-L-alanyl-gamma-D-glutamyl-L-lysyl-D-alanyl-D-alanine + UDP-N-acetyl-alpha-D-glucosamine(2-) -> H+ + Undecaprenyl-diphospho-N-acetylmuramoyl-(N-acetylglucosamine)-L-alanyl-gamma-D-glutamyl-L-lysyl-D-alanyl-D-alanine + UDP  (cytosol)
   Genes: SEEE7246_RS33570

33. glutamine synthetase (uaaGgla) (GLNSP2), EC 6.3.1.2
   ATP + Ammonium + Undecaprenyl-diphospho-N-acetylmuramoyl-(N-acetylglucosamine)-L-alanyl-gamma-D-glutamyl-L-lysyl-D-alanyl-D-alanine -> ADP + H+ + phosphate + Undecaprenyl-diphospho-N-acetylmuramoyl-(N-acetylglucosamine)-L-alanyl-D-isoglutaminyl-L-lysyl-D-alanyl-D-alanine  (cytosol)
   Genes: SEEE7246_RS26710

34. Undecaprenyl diphosphate synthase (UDCPDPS), EC 2.5.1.31
   Farnesyl diphosphate + 8 Isopentenyl diphosphate -> 8 Diphosphate + Undecaprenyl diphosphate  (cytosol)
   Genes: SEEE7246_RS33085

35. URFGTT, EC 2.1.1.-
   2-Octaprenyl-6-methoxy-1,4-benzoquinone + S-Adenosyl-L-methionine -> 2-Octaprenyl-3-methyl-6-methoxy-1,4-benzoquinone + S-Adenosyl-L-homocysteine + H+  (cytosol)
   Genes: 910418.3.155_13.peg